Pathway: O-Antigen repeat unit biosynthesis - Bifidobacterium animalis subsp. lactis B420
KEGG pathway blw00542
Organism: Bifidobacterium animalis subsp. lactis B420 (Prokaryotes > Bacteria > Actinomycetota > Bifidobacterium)
The steps and any description are KEGG's general ones. This genome's genes are matched to them by orthology.
Class: Metabolism > Glycan biosynthesis and metabolism

Genes
W7Y_0529: Undecaprenyl-phosphate N-acetylglucosaminyl 1-phosphate transferase [K02851; EC 2.7.8.33, 2.7.8.35]
